gapfilled (petemeng/metagenomics-best-practices): Reactions with no subsystem
Organism: an organism or community that the file does not name
199 reactions and 9 genes.

1. AMP deaminase (AMPD2)
   AMP + H2O => IMP + Ammonia  (cytosol)
   Genes: SGB_016__k141_3460_87

2. 1 4 dihydroxy 2 naphthoate octaprenyltransferase (DHNAOT_1)
   1,4-Dihydroxy-2-naphthoate + NAD+ + All-trans-Octaprenyl diphosphate => 2-Demethylmenaquinone 8 + CO2 + NADH + Diphosphate  (cytosol)

3. Aldose 1 epimerase (GALM)
   D-Galactose <=> Alpha D galactose  (cytosol)

4. Galactokinase (GALK2)
   Alpha D galactose + ATP => ADP + Alpha-D-Galactose 1-phosphate + H+  (cytosol)
   Genes: SGB_016__k141_53060_63

5. Glycine oxidase (GOX)
   Glycine + H2O + O2 => Glyoxylate + Hydrogen peroxide + H+ + Ammonia  (cytosol)
   Genes: SGB_016__k141_9063_27

6. NADH oxidase (NOX), EC 1.6.3.1, 1.6.3.3
   H+ + NADH + O2 => Hydrogen peroxide + NAD+  (cytosol)
   Genes: SGB_016__k141_1971_15 or (SGB_016__k141_53060_71 and SGB_016__k141_53060_72)
   Rhea 11264, 11265; KEGG R07171; MetaNetX MNXR102010

7. Phosphoserine aminotransferase (PSTA)
   3-Phosphohydroxypyruvate + L-Glutamate <=> 2-Oxoglutarate + O-Phospho-L-serine  (cytosol)
   Genes: SGB_016__k141_26337_125

8. O-phospho-L-serine phosphohydrolase (PSP_1)
   H2O + O-Phospho-L-serine => Phosphate + L-Serine  (cytosol)

9. Biomass reaction (Growth)
   0.000223 10-Formyltetrahydrofolate + 0.513689 L-Alanine + 0.000223 S-Adenosyl-L-methionine + 0.295792 L-Arginine + 0.241055 L-Asparagine + 0.241055 L-Aspartate + 54.1248 ATP + 0.005205 Calcium + 0.005205 Chloride + 0.000576 CoA + 0.0001 Co2+ + 0.133508 CTP + 0.000709 Copper + 0.09158 L-Cysteine + 0.026166 DATP + 0.027017 DCTP + 0.027017 DGTP + 0.026166 DTTP + 0.000223 FAD + 0.006715 Fe2+ + 0.007808 Iron (Fe3+) + 0.26316 L-Glutamine + 0.26316 L-Glutamate + 0.612638 Glycine + 0.215096 GTP + 48.6015 H2O + 0.094738 L-Histidine + 0.290529 L-Isoleucine + 0.195193 Potassium + 0.450531 L-Leucine + 0.343161 L-Lysine + 0.153686 L-Methionine + 0.008675 Magnesium + 0.000223 5,10-Methylenetetrahydrofolate + 0.000691 Manganese + 0.0001 Menaquinol 8 + 0.001831 NAD+ + 0.000447 NADP+ + 0.185265 L-Phenylalanine + 0.221055 L-Proline + 0.000223 Pyridoxal 5'-phosphate + 0.000223 Riboflavin C17H20N4O6 + 0.215792 L-Serine + 0.004338 Sulfate + 0.000223 5,6,7,8-Tetrahydrofolate + 0.000223 Thiamine diphosphate + 0.253687 L-Threonine + 0.056843 L-Tryptophan + 0.137896 L-Tyrosine + 0.1 Undecaprenyl-diphospho-N-acetylmuramoyl-(N-acetylglucosamine)-L-ala-D-glu-meso-2,6-diaminopimeloyl-D-ala-D-ala + 0.144104 UTP + 0.423162 L-Valine + 0.000341 Zinc => 53.95 ADP + 53.95 H+ + 53.9457 Phosphate + 0.773903 Diphosphate  (cytosol)

10. Trehalose-6-phosphate glycosidase (T6PGD)
   Phosphate + Alpha,alpha'-Trehalose 6-phosphate => Beta D Glucose 1 phosphate + D-Glucose 6-phosphate  (cytosol)
   Genes: SGB_016__k141_4872_58

11. Urease (UREA_1)
   H2O + Urea => CO2 + 2 Ammonia  (cytosol)
   Genes: SGB_016__k141_14488_22

12. 1,5-Diaminopentane exchange (EX_15dap_e)
   1,5-Diaminopentane <=>  (extracellular space)

13. 2-3-dihydroxybenzoylserine trimer Exchange (EX_23dhbzs3_e)
   2-3-dihydroxybenzoylserine trimer <=>  (extracellular space)

14. 2 methylpropanoic acid exchange (EX_2mpa_e)
   2 methylpropanoic acid <=>  (extracellular space)

15. 2-Oxobutanoate exchange (EX_2obut_e)
   2-Oxobutanoate <=>  (extracellular space)

16. 4-Hydroxy-benzyl alcohol exchange (EX_4hba_e)
   4-Hydroxy-benzyl alcohol <=>  (extracellular space)

17. EX_5mdru1p_e
   5-Methylthio-5-deoxy-D-ribulose 1-phosphate <=>  (extracellular space)

18. 6 Phospho D gluconate exchange (EX_6pgc_e)
   6-Phospho-D-gluconate <=>  (extracellular space)

19. Alpha L Arabinan exchange (EX_Larab_e)
   Alpha L Arabinan <=>  (extracellular space)

20. Acetaldehyde exchange (EX_acald_e)
   Acetaldehyde <=>  (extracellular space)

21. N-Acetyl-D-glucosamine exchange (EX_acgam_e)
   N-Acetyl-D-glucosamine <=>  (extracellular space)

22. N-Acetyl-D-mannosamine exchange (EX_acmana_e)
   N-Acetyl-D-mannosamine <=>  (extracellular space)

23. EX actn R LPAREN e RPAREN (EX_actn__R_e)
   R Acetoin <=>  (extracellular space)

24. Adenine exchange (EX_ade_e)
   Adenine <=>  (extracellular space)

25. Ala L asp L exchange (EX_ala_L_asp__L_e)
   Ala L asp L <=>  (extracellular space)

26. Ala L glu L exchange (EX_ala_L_glu__L_e)
   Ala L glu L <=>  (extracellular space)

27. EX_ala_L_thr__L_e
   Ala-L-Thr-L <=>  (extracellular space)

28. D-Alanine exchange (EX_ala__D_e)
   D-Alanine <=>  (extracellular space)

29. L-Alanine exchange (EX_ala__L_e)
   L-Alanine <=>  (extracellular space)

30. Ala-gln exchange (EX_ala_gln_e)
   Ala-Gln <=>  (extracellular space)

31. Ala-His exchange (EX_ala_his_e)
   Ala-His <=>  (extracellular space)

32. Ala-leu exchange (EX_ala_leu_e)
   Ala-Leu <=>  (extracellular space)

33. L-alanylglycine exchange (EX_alagly_e)
   L-alanylglycine <=>  (extracellular space)

34. N-Acetyl-D-glucosamine(anhydrous)N-Acetylmuramic acid exchange (EX_anhgm_e)
   N-Acetyl-D-glucosamine(anhydrous)N-Acetylmuramic acid <=>  (extracellular space)

35. D Arabinose exchange (EX_arab__D_e)
   D Arabinose <=>  (extracellular space)

36. L-Arabinose exchange (EX_arab__L_e)
   L-Arabinose <=>  (extracellular space)

37. 4-Hydroxy-benzyl alcohol exchange (EX_arbt6p_e)
   Arbutin 6-phosphate <=>  (extracellular space)

38. Arbutin exchange (EX_arbt_e)
   Arbutin <=>  (extracellular space)

39. L-Arginine exchange (EX_arg__L_e)
   L-Arginine <=>  (extracellular space)

40. L-Asparagine exchange (EX_asn__L_e)
   L-Asparagine <=>  (extracellular space)

41. Arsenate exchange (EX_aso4_e)
   Arsenate <=>  (extracellular space)

42. L-Aspartate exchange (EX_asp__L_e)
   L-Aspartate <=>  (extracellular space)

43. Biotin exchange (EX_btn_e)
   Biotin <=>  (extracellular space)

44. Benzoate exchange (EX_bz_e)
   Benzoate <=>  (extracellular space)

45. Calcium exchange (EX_ca2_e), EC 3.6.3.8
   Calcium <=>  (extracellular space)

46. Cellobiose exchange (EX_cellb_e)
   Cellobiose <=>  (extracellular space)

47. Cys-Gly exchange (EX_cgly_e)
   Cys Gly <=>  (extracellular space)

48. Choline exchange (EX_chol_e)
   Choline <=>  (extracellular space)

49. Citrate exchange (EX_cit_e)
   Citrate <=>  (extracellular space)

50. Chloride exchange (EX_cl_e)
   Chloride <=>  (extracellular space)

51. Carboxymycobactin T  R8 carbon  final carbon is carboxyl group  exchange (EX_cmcbtt_e)
   Carboxymycobactin T (R=8 carbon, final carbon is carboxyl group) <=>  (extracellular space)

52. CO2 exchange (EX_co2_e)
   CO2 <=>  (extracellular space)

53. EX co LPAREN e RPAREN (EX_co_e)
   Carbon monoxide <=>  (extracellular space)

54. Co2+ exchange (EX_cobalt2_e)
   Co2+ <=>  (extracellular space)

55. Coprogen exchange (EX_cpgn_e)
   Coprogen <=>  (extracellular space)

56. Coprogen unloaded (no Fe(III)) exchange (EX_cpgn_un_e)
   Coprogen unloaded (no Fe(III)) <=>  (extracellular space)

57. Cu2+ exchange (EX_cu2_e)
   Copper <=>  (extracellular space)

58. L-Cysteine exchange (EX_cys__L_e)
   L-Cysteine <=>  (extracellular space)

59. Decanoate (n-C10:0) exchange (EX_dca_e)
   Decanoate (n-C10:0) <=>  (extracellular space)

60. Dextrin exchange (EX_dextrin_e)
   Dextrin <=>  (extracellular space)

61. Ethanolamine exchange (EX_etha_e)
   Ethanolamine <=>  (extracellular space)

62. Ethanesulfonate exchange (EX_ethso3_e)
   Ethanesulfonate <=>  (extracellular space)

63. Ethanol exchange (EX_etoh_e)
   Ethanol <=>  (extracellular space)

64. Iron III  chelated carboxymycobactin T  R8 carbon  final carbon is carboxyl group  exchange (EX_fcmcbtt_e)
   Iron(III) chelated carboxymycobactin T (R=8 carbon, final carbon is carboxyl group) <=>  (extracellular space)

65. Fe2+ exchange (EX_fe2_e)
   Fe2+ <=>  (extracellular space)

66. Fe3+ exchange (EX_fe3_e)
   Iron (Fe3+) <=>  (extracellular space)

67. Fe(III)dicitrate exchange (EX_fe3dcit_e)
   Fe(III)dicitrate <=>  (extracellular space)

68. 2-3-dihydroxybenzoylserine trimer-Fe-III Exchange (EX_fe3dhbzs3_e)
   2-3-dihydroxybenzoylserine trimer-Fe-III <=>  (extracellular space)

69. Ferrypyoverdine  P putida KT2440 specific  exchange (EX_fe3pyovd_kt_e)
   Ferrypyoverdine P putida KT2440 specific <=>  (extracellular space)

70. Formate exchange (EX_for_e)
   Formate <=>  (extracellular space)

71. D-Fructose exchange (EX_fru_e)
   D-Fructose <=>  (extracellular space)

72. L-Fucose exchange (EX_fuc__L_e)
   L-Fucose <=>  (extracellular space)

73. Beta D-Galactose exchange (EX_gal_bD_e)
   Beta D-Galactose <=>  (extracellular space)

74. D-Galactose exchange (EX_gal_e)
   D-Galactose <=>  (extracellular space)

75. D-Galactarate exchange (EX_galct__D_e)
   D-Galactarate <=>  (extracellular space)

76. Galactomannan(n=4 repeat units mannose, beta-1,4 man) exchange (EX_galman4_e)
   Galactomannan(n=4 repeat units mannose, alpha-1,4 man) <=>  (extracellular space)

77. Galactomannan(n=6 repeat units mannose, beta-1,4 man) exchange (EX_galman6_e)
   Galactomannan(n=6 repeat units mannose, alpha-1,4 man) <=>  (extracellular space)

78. D-Glucosamine exchange (EX_gam_e)
   D-Glucosamine <=>  (extracellular space)

79. Glycolaldehyde exchange (EX_gcald_e)
   Glycolaldehyde <=>  (extracellular space)

80. D-Glucose exchange (EX_glc__D_e)
   D-Glucose <=>  (extracellular space)

81. EX_glc__aD_e
   Alpha D-glucose <=>  (extracellular space)

82. Glucomannan (n=4 repeat units, glc beta-1,4 man) exchange (EX_glcman4_e)
   Glucomannan (n=4 repeat units, glc beta-1,4 man) <=>  (extracellular space)

83. Glucomannan (n=6 repeat units, glc beta-1,4 man) exchange (EX_glcman6_e)
   Glucomannan (n=6 repeat units, glc beta-1,4 man) <=>  (extracellular space)

84. L-Glutamine exchange (EX_gln__L_e)
   L-Glutamine <=>  (extracellular space)

85. L-Glutamate exchange (EX_glu__L_e)
   L-Glutamate <=>  (extracellular space)

86. Beta-1,3/1,4-glucan (Barley, n=4, Glc beta1->3,4 Glc) exchange (EX_glucan4_e)
   Beta-1,3/1,4-glucan (Barley, n=4, Glc beta1->3,4 Glc) <=>  (extracellular space)

87. Beta-1,3/1,4-glucan (Barley, n=6, Glc beta1->3,4 Glc) exchange (EX_glucan6_e)
   Beta-1,3/1,4-glucan (Barley, n=6, Glc beta1->3,4 Glc) <=>  (extracellular space)

88. Gly asn L exchange (EX_gly_asn__L_e)
   Gly asn L <=>  (extracellular space)

89. Gly asp L exchange (EX_gly_asp__L_e)
   Gly asp L <=>  (extracellular space)

90. Gly-cys exchange (EX_gly_cys_e)
   Gly-Cys <=>  (extracellular space)

91. Glycine exchange (EX_gly_e)
   Glycine <=>  (extracellular space)

92. EX_gly_gln_e
   Gly-Gln <=>  (extracellular space)

93. Gly glu L exchange (EX_gly_glu__L_e)
   Gly glu L <=>  (extracellular space)

94. EX_gly_leu_e
   Gly-Leu <=>  (extracellular space)

95. Gly-met exchange (EX_gly_met_e)
   Gly-Met <=>  (extracellular space)

96. Gly-Phe exchange (EX_gly_phe_e)
   Gly-Phe <=>  (extracellular space)

97. Gly pro L exchange (EX_gly_pro__L_e)
   Gly pro L C7H12N2O3 <=>  (extracellular space)

98. Gly-tyr exchange (EX_gly_tyr_e)
   Gly-Tyr <=>  (extracellular space)

99. D-Glyceraldehyde exchange (EX_glyald_e)
   D-Glyceraldehyde <=>  (extracellular space)

100. Glycine betaine exchange (EX_glyb_e)
   Glycine betaine <=>  (extracellular space)

101. Glycerol 3-phosphate exchange (EX_glyc3p_e)
   Glycerol 3-phosphate <=>  (extracellular space)

102. Glycerol exchange (EX_glyc_e)
   Glycerol <=>  (extracellular space)

103. EX_glyglygln_e
   Glycine-glycine-glutamine tripeptide <=>  (extracellular space)

104. Guanine exchange (EX_gua_e)
   Guanine <=>  (extracellular space)

105. H2 exchange (EX_h2_e)
   Hydrogen <=>  (extracellular space)

106. Hydrogen peroxide exchange (EX_h2o2_e)
   Hydrogen peroxide <=>  (extracellular space)

107. H2O exchange (EX_h2o_e)
   H2O <=>  (extracellular space)

108. Hydrogen sulfide exchange (EX_h2s_e)
   Hydrogen sulfide <=>  (extracellular space)

109. H+ exchange (EX_h_e)
   H+ <=>  (extracellular space)

110. EX_ham_e
   Hydroxylamine <=>  (extracellular space)

111. Hexadecanoate (n-C16:0) exchange (EX_hdca_e)
   Hexadecanoate (n-C16:0) <=>  (extracellular space)

112. L-Histidine exchange (EX_his__L_e)
   L-Histidine <=>  (extracellular space)

113. Hexanoate (n-C6:0) exchange (EX_hxa_e)
   Hexanoate (n-C6:0) <=>  (extracellular space)

114. Hypoxanthine exchange (EX_hxan_e)
   Hypoxanthine <=>  (extracellular space)

115. L-Isoleucine exchange (EX_ile__L_e)
   L-Isoleucine <=>  (extracellular space)

116. Myo-Inositol exchange (EX_inost_e)
   Myo-Inositol <=>  (extracellular space)

117. Isethionic acid exchange (EX_isetac_e)
   Isethionic acid <=>  (extracellular space)

118. EX_istfrnA_e
   Iron bound extracellular staphyloferrin A <=>  (extracellular space)

119. EX_istfrnB_e
   Iron bound extracellular staphyloferrin B <=>  (extracellular space)

120. K+ exchange (EX_k_e)
   Potassium <=>  (extracellular space)

121. L-Lactate exchange (EX_lac__L_e)
   L-Lactate <=>  (extracellular space)

122. Lactose exchange (EX_lcts_e)
   Lactose <=>  (extracellular space)

123. L-Leucine exchange (EX_leu__L_e)
   L-Leucine <=>  (extracellular space)

124. Laminaribiose exchange (EX_lmn2_e)
   Laminaribiose <=>  (extracellular space)

125. L-Lysine exchange (EX_lys__L_e)
   L-Lysine <=>  (extracellular space)

126. EX_lysglugly_e
   Lysine-glutamine-glycine tripeptide <=>  (extracellular space)

127. L-Malate exchange (EX_mal__L_e)
   L-Malate <=>  (extracellular space)

128. Maltose exchange (EX_malt_e)
   Maltose <=>  (extracellular space)

129. EX malthp LPAREN e RPAREN (EX_malthp_e)
   Maltoheptaose <=>  (extracellular space)

130. Maltohexaose exchange (EX_malthx_e)
   Maltohexaose <=>  (extracellular space)

131. Maltotriose exchange (EX_malttr_e)
   Maltotriose <=>  (extracellular space)

132. Maltotetraose exchange (EX_maltttr_e)
   Maltotetraose <=>  (extracellular space)

133. D Mannose 1 phosphate exchange (EX_man1p_e)
   D-Mannose 1-phosphate <=>  (extracellular space)

134. D-Mannose exchange (EX_man_e)
   D-Mannose <=>  (extracellular space)

135. Mannobiose (beta-1,4) exchange (EX_manb_e)
   Mannobiose (beta-1,4) <=>  (extracellular space)

136. Mannotriose (beta-1,4) exchange (EX_mantr_e)
   Mannotriose (beta-1,4) <=>  (extracellular space)

137. Mannotetraose exchange (EX_manttr_e)
   Mannotetraose <=>  (extracellular space)

138. Melibiose exchange (EX_melib_e)
   Melibiose <=>  (extracellular space)

139. Methanol exchange (EX_meoh_e)
   Methanol <=>  (extracellular space)

140. Met L ala L exchange (EX_met_L_ala__L_e)
   Met L ala L C8H16N2O3S <=>  (extracellular space)

141. D-Methionine exchange (EX_met__D_e)
   D-Methionine <=>  (extracellular space)

142. L-Methionine exchange (EX_met__L_e)
   L-Methionine <=>  (extracellular space)

143. Mg exchange (EX_mg2_e)
   Magnesium <=>  (extracellular space)

144. Mn2+ exchange (EX_mn2_e)
   Manganese <=>  (extracellular space)

145. Molybdate exchange (EX_mobd_e)
   Molybdate <=>  (extracellular space)

146. Methanesulfonate exchange (EX_mso3_e)
   Methanesulfonate <=>  (extracellular space)

147. N2 exchange (EX_n2_e)
   Nitrogen <=>  (extracellular space)

148. Nitrous oxide exchange (EX_n2o_e)
   Nitrous oxide <=>  (extracellular space)

149. Ammonia exchange (EX_nh4_e)
   Ammonium <=>  (extracellular space)

150. Nitrite exchange (EX_no2_e)
   Nitrite <=>  (extracellular space)

151. Nitrate exchange (EX_no3_e)
   Nitrate <=>  (extracellular space)

152. O2 exchange (EX_o2_e)
   O2 <=>  (extracellular space)

153. Octadecenoate (n-C18:1) exchange (EX_ocdcea_e)
   Octadecenoate (n-C18:1) <=>  (extracellular space)

154. Octanoate (n-C8:0) exchange (EX_octa_e)
   Octanoate (n-C8:0) <=>  (extracellular space)

155. Oxalate exchange (EX_oxa_e)
   Oxalate <=>  (extracellular space)

156. L-Phenylalanine exchange (EX_phe__L_e)
   L-Phenylalanine <=>  (extracellular space)

157. Protoheme exchange (EX_pheme_e)
   Protoheme <=>  (extracellular space)

158. Phosphate exchange (EX_pi_e)
   Phosphate <=>  (extracellular space)

159. Propanoyl phosphate exchange (EX_ppap_e)
   Propanoyl phosphate <=>  (extracellular space)

160. Propanol exchange (EX_ppoh_e)
   1-Propanol <=>  (extracellular space)

161. L-Proline exchange (EX_pro__L_e)
   L-Proline <=>  (extracellular space)

162. EX_prohisglu_e
   Proline-histidine-glutamine tripeptide <=>  (extracellular space)

163. Putrescine exchange (EX_ptrc_e)
   Putrescine <=>  (extracellular space)

164. Pyoverdine  P putida specific  exchange (EX_pyovd_kt_e)
   Pyoverdine P putida specific <=>  (extracellular space)

165. Raffinose exchange (EX_raffin_e)
   Raffinose <=>  (extracellular space)

166. D-Ribose exchange (EX_rib__D_e)
   D-Ribose <=>  (extracellular space)

167. Riboflavin exchange (EX_ribflv_e)
   Riboflavin C17H20N4O6 <=>  (extracellular space)

168. L-Rhamnose exchange (EX_rmn_e)
   L-Rhamnose <=>  (extracellular space)

169. EX s LPAREN e RPAREN (EX_s_e)
   Sulfur <=>  (extracellular space)

170. D-Sorbitol exchange (EX_sbt__D_e)
   D-Sorbitol <=>  (extracellular space)

171. L-Serine exchange (EX_ser__L_e)
   L-Serine <=>  (extracellular space)

172. EX_serglugly_e
   Serine-glutamine-glycine tripeptide <=>  (extracellular space)

173. Sulfite exchange (EX_so3_e)
   Sulfite <=>  (extracellular space)

174. Sulfate exchange (EX_so4_e)
   Sulfate <=>  (extracellular space)

175. Spermidine exchange (EX_spmd_e)
   Spermidine <=>  (extracellular space)

176. EX_stfrnA_e
   Staphyloferrin A <=>  (extracellular space)

177. EX_stfrnB_e
   Staphyloferrin B <=>  (extracellular space)

178. Sucrose exchange (EX_sucr_e)
   Sucrose <=>  (extracellular space)

179. Sulfoacetate exchange (EX_sulfac_e)
   Sulfoacetate <=>  (extracellular space)

180. EX_tagur_e
   D-Tagaturonate <=>  (extracellular space)

181. EX_tgt_e
   Tagatose <=>  (extracellular space)

182. L-Threonine exchange (EX_thr__L_e)
   L-Threonine <=>  (extracellular space)

183. EX tol LPAREN e RPAREN (EX_tol_e)
   Toluene <=>  (extracellular space)

184. Trehalose exchange (EX_tre_e)
   Trehalose <=>  (extracellular space)

185. L-Tryptophan exchange (EX_trp__L_e)
   L-Tryptophan <=>  (extracellular space)

186. Thiosulfate exchange (EX_tsul_e)
   Thiosulfate <=>  (extracellular space)

187. Tetradecanoate (n-C14:0) exchange (EX_ttdca_e)
   Tetradecanoate (n-C14:0) <=>  (extracellular space)

188. L-Tyrosine exchange (EX_tyr__L_e)
   L-Tyrosine <=>  (extracellular space)

189. Undecaprenyl diphosphate exchange (EX_udcpdp_e)
   Undecaprenyl diphosphate <=>  (extracellular space)

190. Undecaprenyl phosphate exchange (EX_udcpp_e)
   Undecaprenyl phosphate <=>  (extracellular space)

191. Uracil exchange (EX_ura_e)
   Uracil <=>  (extracellular space)

192. L-Valine exchange (EX_val__L_e)
   L-Valine <=>  (extracellular space)

193. Xanthine exchange (EX_xan_e)
   Xanthine <=>  (extracellular space)

194. Xylotriose exchange (EX_xyl3_e)
   Xylotriose <=>  (extracellular space)

195. D-Xylose exchange (EX_xyl__D_e)
   D-Xylose <=>  (extracellular space)

196. Xylan (4 backbone units, 1 glcur side chain) exchange (EX_xylan4_e)
   Xylan (4 backbone units, 1 glcur side chain) <=>  (extracellular space)

197. Xylan (8 backbone units, 2 glcur side chain) exchange (EX_xylan8_e)
   Xylan (8 backbone units, 2 glcur side chain) <=>  (extracellular space)

198. Xylobiose exchange (EX_xylb_e)
   Xylobiose <=>  (extracellular space)

199. Zinc exchange (EX_zn2_e)
   Zinc <=>  (extracellular space)